De Novo Triacylglycerol Biosynthesis TG(20:0/i-12:0/16:0) (SMP0034075, PW034977)

Organism: Homo sapiens
Category: Metabolite Pathway / Metabolic

Summary:
A triglyceride (TG, triacylglycerol, TAG, or triacylglyceride) is an ester derived from glycerol and three fatty acids. Triglycerides are the main constituents of body fat in humans and other animals, as well as vegetable fat. They are also present in the blood to enable the bidirectional transference of adipose fat and blood glucose from the liver, and are a major component of human skin oils. (Wikipedia) De novo biosynthesis of triglycerides is also known as the phosphatidic acid pathway, and it is mainly associated with the liver and adipose tissue. All membrane-localized enzymes are coloured dark green in the image. First, dihydroxyacetone phosphate (or glycerone phosphate) from glycolysis is used by the cytosolic enzyme glycerol-3-phosphate dehydrogenase [NAD(+)] to synthesize sn-glycerol 3-phosphate. Second, the mitochondrial outer membrane enzyme glycerol-3-phosphate acyltransferase esterifies an acyl-group to the sn-1 position of sn-glycerol 3-phosphate to form 1-acyl-sn-glycerol 3-phosphate (lysophosphatidic acid or LPA). The next three steps are localized to the endoplasmic reticulum membrane. The enzyme 1-acyl-sn-glycerol-3-phosphate acyltransferase converts LPA into phosphatidic acid (1,2-diacyl-sn-glycerol 3-phosphate) by esterifying an acyl-group to the sn-2 position of the glycerol backbone. Next, magnesium-dependent phosphatidate phosphatase catalyzes the conversion of phosphatidic acid into diacylglycerol. Last, the enzyme diacylglycerol O-acyltransferase synthesizes triacylglycerol from diacylglycerol and a fatty acyl-CoA.

Reactions and transport:
1. NADH + Dihydroxyacetone phosphate + Hydrogen Ion => NAD + Glycerol 3-phosphate; catalyst: Glycerol-3-phosphate dehydrogenase [NAD(+)], cytoplasmic (GPD1)
2. Eicosanoyl-CoA + Glycerol 3-phosphate => Coenzyme A + LPA(20:0/0:0); catalyst: Glycerol-3-phosphate acyltransferase 1, mitochondrial (GPAM)
3. LPA(20:0/0:0) + Isododecanoyl-CoA => Coenzyme A + PA(20:0/i-12:0); catalyst: 1-acyl-sn-glycerol-3-phosphate acyltransferase alpha (AGPAT1)
4. Water + PA(20:0/i-12:0) => DG(20:0/i-12:0/0:0) + Phosphate; catalyst: Phosphatidate phosphatase LPIN1 (LPIN1)
5. DG(20:0/i-12:0/0:0) + Palmityl-CoA => Coenzyme A + TG(20:0/i-12:0/16:0); catalyst: Diacylglycerol O-acyltransferase 1 (DGAT1)

Linked pathways:
Glycolysis via Dihydroxyacetone phosphate

Proteins:
Glycerol-3-phosphate acyltransferase 1, mitochondrial (GPAM, Q9HCL2); Glycerol-3-phosphate dehydrogenase [NAD(+)], cytoplasmic (GPD1, P21695); 1-acyl-sn-glycerol-3-phosphate acyltransferase alpha (AGPAT1, Q99943); Diacylglycerol O-acyltransferase 1 (DGAT1, O75907); Phosphatidate phosphatase LPIN1 (LPIN1, Q14693)

Metabolites:
Coenzyme A; DG(20:0/i-12:0/0:0); Dihydroxyacetone phosphate; Eicosanoyl-CoA; Glycerol 3-phosphate; Hydrogen Ion; Isododecanoyl-CoA; LPA(20:0/0:0); NAD; NADH; PA(20:0/i-12:0); Palmityl-CoA; Phosphate; TG(20:0/i-12:0/16:0); Water

References:
PMID 18238778, PMID 21873652, PMID 16214399, PMID 8944226, PMID 24549054, PMID 7772607, PMID 14702039, PMID 17974005